One subsystem of AGORA2 Helicobacter pylori CPY6081, a genome-scale metabolic model of Helicobacter pylori CPY6081, version 2.01: 10 reactions and 10 genes.
Reactions are grouped by the subsystem they have in other AGORA2 strains.

1. L-alanine dehydrogenase, EC 1.4.1.1
   L-alanine + H2O + NAD+ => H+ + NADH + Ammonium + Pyruvate  (cytoplasm)
   Genes: 992018.3.1459.peg

2. Alanine Racemase, EC 5.1.1.1
   L-alanine <=> D-alanine  (cytoplasm)
   Genes: 992018.3.537.peg
   Rhea 20252; KEGG R00401; MetaNetX MNXR95693

3. D-alanine--D-alanine ligase (EC 6.3.2.4)
   2 D-alanine + ATP => ADP + D-Alanyl-D-alanine + H+ + phosphate  (cytoplasm)
   MetaNetX MNXR614

4. D-Amino acid dehydrogenase, EC 1.4.99.1
   D-alanine + FAD + H2O => FADH2 + Ammonium + Pyruvate  (cytoplasm)
   Genes: AYS39_RS02565
   MetaNetX MNXR82105

5. Argininosuccinate Lyase, EC 4.3.2.1
   N(omega)-(L-Arginino)succinate <=> L-arginine + Fumarate  (cytoplasm)
   Genes: 992018.3.1069_25.peg
   Rhea 24023; KEGG R01086; MetaNetX MNXR95948

6. L Aspartate ammonia ligase ADP forming, irreversible
   L-aspartate + ATP + Ammonium => ADP + L-asparagine + H+ + phosphate  (cytoplasm)
   Genes: WP_001197201.1

7. L-Asparagine:hydroxylamine gamma-aspartyltransferase
   L-asparagine + H+ + Hydroxylamine <=> L-Aspartylhydroxamate + Ammonium  (cytoplasm)
   Genes: WP_000117373.1

8. L-Asparagine Amidohydrolase / Cyanoamino Acid Metabolism / Nitrogen Metabolism Ec:3.5.1.1 Ec:3.5.1.38
   L-asparagine + H2O => L-aspartate + Ammonium  (cytoplasm)
   Genes: 992018.3.665_15.peg
   MetaNetX MNXR81754

9. L-aspartase, EC 4.3.1.1
   L-aspartate => Fumarate + Ammonium  (cytoplasm)
   Genes: WP_001217478.1 or AYS39_RS03065
   Rhea 16604; KEGG R00490; MetaNetX MNXR96099

10. Aspartate Transaminase, EC 2.6.1.1
   2-Oxoglutarate + L-aspartate <=> L-glutamate + Oxaloacetate  (cytoplasm)
   Genes: 992018.3.616.peg
   Rhea 21827; KEGG R00355; MetaNetX MNXR96079

Genes: 992018.3.1459.peg, 992018.3.537.peg, 992018.3.1069_25.peg, WP_001197201.1, WP_001217478.1, AYS39_RS03065, 992018.3.616.peg, AYS39_RS02565, WP_000117373.1, 992018.3.665_15.peg

Subsystem: Alanine and aspartate metabolism